Arginine and proline metabolism in an organism or community that the file does not name
Subsystem of Faecalibacterium_SEED_model (itsamit/Type-2-diabetes), a genome-scale metabolic model of an organism or community that the file does not name. It holds 18 reactions and 13 genes.
The model file names no subsystems; reactions are grouped by the subsystem or pathway that their identifiers have in BiGG, VMH, KEGG or MetaCyc, so a group may be only a fragment of its pathway.

reaction | equation | compartment | EC | gene rule | PMID
ATP:L-glutamate 5-phosphotransferase | ATP + L-Glutamate ⇌ ADP + L-Glutamyl 5-phosphate | cytosol_0 | 2.7.2.11 | fig|6666666.1102738.peg.331 | -
L glutamate 5 semialdehyde NADP plus 5 oxidoreductase phosphorylating | NADPH + H+ + L-Glutamyl 5-phosphate → NADP + Phosphate + L-Glutamate5-semialdehyde | cytosol_0 | 1.2.1.41 | fig|6666666.1102738.peg.332 | -
L-glutamate 5-semialdehyde dehydratase (spontaneous) | L-Glutamate5-semialdehyde → H2O + H+ + 1-Pyrroline-5-carboxylate | cytosol_0 | - | unknown gene | -
L-Proline:NADP+ 5-oxidoreductase | NADP + L-Proline ⇌ NADPH + 2 H+ + 1-Pyrroline-5-carboxylate | cytosol_0 | 1.5.1.2 | fig|6666666.1102738.peg.330 | -
L-Proline:NAD+ 5-oxidoreductase | NAD + L-Proline ⇌ NADH + 2 H+ + 1-Pyrroline-5-carboxylate | cytosol_0 | 1.5.1.2 | fig|6666666.1102738.peg.330 | -
L-Ornithine:2-oxo-acid aminotransferase | L-Glutamate + L-Glutamate5-semialdehyde → 2-Oxoglutarate + Ornithine | cytosol_0 | 2.6.1.13 | unknown gene | -
N2-Acetyl-L-ornithine:L-glutamate N-acetyltransferase | L-Glutamate + N-Acetylornithine ⇌ Ornithine + N-Acetyl-L-glutamate | cytosol_0 | 2.3.1.35 | fig|6666666.1102738.peg.38 | -
L ornithine carboxy lyase putrescine forming | Ornithine + H+ → CO2 + Putrescine | cytosol_0 | 4.1.1.17 | fig|6666666.1102738.peg.1484 | -
Carbamoyl-phosphate:L-ornithine carbamoyltransferase | Ornithine + Carbamoylphosphate → Phosphate + H+ + Citrulline | cytosol_0 | 2.1.3.3 | fig|6666666.1102738.peg.2858 or fig|6666666.1102738.peg.41 | -
Acetyl-CoA:L-glutamate N-acetyltransferase | Acetyl-CoA + L-Glutamate → CoA + H+ + N-Acetyl-L-glutamate | cytosol_0 | 2.3.1.1 | fig|6666666.1102738.peg.38 | -
Creatinine iminohydrolase | H2O + H+ + Creatinine ⇌ NH3 + N-Methylhydantoin | cytosol_0 | 3.5.4.1, 3.5.4.21 | fig|6666666.1102738.peg.2870 | -
1-Pyrroline-4-hydroxy-2-carboxylate aminohydrolase (decyclizing) | NH3 + 2,5-Dioxopentanoate → H2O + H+ + 1-Pyrroline-4-hydroxy-2-carboxylate | cytosol_0 | 3.5.4.22 | fig|6666666.1102738.peg.2868 | -
gamma-glutamyl-gamma aminobutyric acid dehydrogenase | H2O + NADP + gamma-glutamyl-gamma-butyraldehyde → NADPH + 2 H+ + gamma-Glutamyl-GABA | cytosol_0 | 1.2.1.- | fig|6666666.1102738.peg.217 | -
L arginine carboxy lyase agmatine forming | L-Arginine + H+ → CO2 + Agmatine | cytosol_0 | 4.1.1.19 | fig|6666666.1102738.peg.1392 | -
Agmatine amidinohydrolase | H2O + Agmatine → Urea + Putrescine | cytosol_0 | 3.5.3.11 | fig|6666666.1102738.peg.1394 | -
4-aminobutanal:NAD+ 1-oxidoreductase | H2O + NAD + 4-Aminobutanal → NADH + 2 H+ + GABA | cytosol_0 | 1.2.1.-, 1.2.1.19, 1.2.1.3 | fig|6666666.1102738.peg.217 | -
rxn05126 | H2O + NAD + gamma-glutamyl-gamma-butyraldehyde → NADH + 2 H+ + gamma-Glutamyl-GABA | cytosol_0 | 1.2.1.- | fig|6666666.1102738.peg.217 | -
N acetyl L glutamate 5 semialdehyde NADP plus 5 oxidoreductase phosphrylating | NADPH + H+ + n-acetylglutamyl-phosphate → NADP + Phosphate + 2-Acetamido-5-oxopentanoate | cytosol_0 | 1.2.1.38 | fig|6666666.1102738.peg.37 | -

Genes: fig|6666666.1102738.peg.331, fig|6666666.1102738.peg.38, fig|6666666.1102738.peg.2870, fig|6666666.1102738.peg.1484, fig|6666666.1102738.peg.2868, fig|6666666.1102738.peg.217, fig|6666666.1102738.peg.1392, fig|6666666.1102738.peg.330, fig|6666666.1102738.peg.1394, fig|6666666.1102738.peg.332, fig|6666666.1102738.peg.37, fig|6666666.1102738.peg.2858, fig|6666666.1102738.peg.41